One subsystem of AGORA2 Salmonella enterica subsp enterica serovar Montevideo str ATCC BAA710, a genome-scale metabolic model of Salmonella enterica subsp enterica serovar Montevideo str ATCC BAA710, version 2.01: 18 reactions and 7 genes.

reaction | equation | compartment | EC | gene rule | PMID
Hydrolysis of L-alanyl-L-aspartate | L-alanyl-L-aspartate + H2O <-> L-alanine + L-aspartate | cytosol | 3.4.11.23 | SEEM710_RS40095 or SEEM710_RS36705 or SEEM710_RS41210 or SEEM710_RS37310 or SEEM710_RS40660 or SEEM710_RS28265 or (SEEM710_RS36825 or SEEM710_RS40660) | -
Hydrolysis of L-alanyl-L-glutamine | L-alanyl-L-glutamine + H2O <-> L-alanine + L-glutamine | cytosol | 3.4.11.23 | SEEM710_RS40095 or SEEM710_RS36705 or SEEM710_RS41210 or SEEM710_RS37310 or SEEM710_RS40660 or SEEM710_RS28265 or (SEEM710_RS40660 or SEEM710_RS36825) | -
Hydrolysis of L-alanyl-L-glutamate | L-alanyl-L-glutamate + H2O <-> L-alanine + L-glutamate | cytosol | 3.4.11.23 | SEEM710_RS40095 or SEEM710_RS36705 or SEEM710_RS41210 or SEEM710_RS37310 or SEEM710_RS40660 or SEEM710_RS28265 or (SEEM710_RS36825 or SEEM710_RS40660) | -
Hydrolysis of L-alanylglycine | L-alanylglycine + H2O <-> L-alanine + Glycine | cytosol | 3.4.11.23 | SEEM710_RS40095 or SEEM710_RS36705 or SEEM710_RS41210 or SEEM710_RS37310 or SEEM710_RS40660 or SEEM710_RS28265 or (SEEM710_RS40660 or SEEM710_RS36825) | -
Hydrolysis of L-alanyl-L-histidine | L-alanyl-L-histidine + H2O <-> L-alanine + L-histidine | cytosol | 3.4.11.23 | SEEM710_RS40095 or SEEM710_RS36705 or SEEM710_RS41210 or SEEM710_RS37310 or SEEM710_RS40660 or SEEM710_RS28265 or (SEEM710_RS36825 or SEEM710_RS40660) | -
Hydrolysis of L-alanyl-L-leucine | L-alanyl-L-leucine + H2O <-> L-alanine + L-leucine | cytosol | 3.4.11.23 | SEEM710_RS40095 or SEEM710_RS36705 or SEEM710_RS41210 or SEEM710_RS37310 or SEEM710_RS40660 or SEEM710_RS28265 or (SEEM710_RS40660 or SEEM710_RS36825) | -
Hydrolysis of L-alanyl-L-threonine | L-alanyl-L-threonine + H2O <-> L-alanine + L-threonine | cytosol | 3.4.11.23 | SEEM710_RS40095 or SEEM710_RS36705 or SEEM710_RS41210 or SEEM710_RS37310 or SEEM710_RS40660 or SEEM710_RS28265 or (SEEM710_RS36825 or SEEM710_RS40660) | -
Hydrolysis of L-methionyl-L-alanine | H2O + L-methionyl-L-alanine <-> L-alanine + L-methionine | cytosol | 3.4.11.23 | SEEM710_RS40095 or SEEM710_RS36705 or SEEM710_RS41210 or SEEM710_RS37310 or SEEM710_RS40660 or SEEM710_RS28265 or (SEEM710_RS36825 or SEEM710_RS40660) | -
Hydrolysis of Glycyl-L-methionine | Glycyl-L-methionine + H2O <-> Glycine + L-methionine | cytosol | 3.4.11.23 | SEEM710_RS40095 or SEEM710_RS36705 or SEEM710_RS41210 or SEEM710_RS37310 or SEEM710_RS40660 or SEEM710_RS28265 or (SEEM710_RS40660 or SEEM710_RS36825) | -
Hydrolysis of Glycyl-L-asparagine | Glycyl-L-asparagine + H2O <-> L-asparagine + Glycine | cytosol | 3.4.11.23 | SEEM710_RS40095 or SEEM710_RS36705 or SEEM710_RS41210 or SEEM710_RS37310 or SEEM710_RS40660 or SEEM710_RS28265 or (SEEM710_RS40660 or SEEM710_RS36825) | -
Hydrolysis of Glycyl-L-aspartate | Glycyl-L-aspartate + H2O <-> L-aspartate + Glycine | cytosol | 3.4.11.23 | SEEM710_RS40095 or SEEM710_RS36705 or SEEM710_RS41210 or SEEM710_RS37310 or SEEM710_RS40660 or SEEM710_RS28265 or (SEEM710_RS40660 or SEEM710_RS36825) | -
Hydrolysis of Glycyl-L-glutamine | Glycyl-L-glutamine + H2O <-> L-glutamine + Glycine | cytosol | 3.4.11.23 | SEEM710_RS40095 or SEEM710_RS36705 or SEEM710_RS41210 or SEEM710_RS37310 or SEEM710_RS40660 or SEEM710_RS28265 or (SEEM710_RS40660 or SEEM710_RS36825) | -
Hydrolysis of Glycyl-L-glutamate | Glycyl-L-glutamate + H2O <-> L-glutamate + Glycine | cytosol | 3.4.11.23 | SEEM710_RS40095 or SEEM710_RS36705 or SEEM710_RS41210 or SEEM710_RS37310 or SEEM710_RS40660 or SEEM710_RS28265 or (SEEM710_RS40660 or SEEM710_RS36825) | -
Hydrolysis of Glycylleucine | Glycylleucine + H2O <-> Glycine + L-leucine | cytosol | 3.4.11.2 | SEEM710_RS40095 or SEEM710_RS36705 or SEEM710_RS41210 or SEEM710_RS37310 or SEEM710_RS40660 or SEEM710_RS28265 or (SEEM710_RS36825 or SEEM710_RS40660) | -
Hydrolysis of Glycylphenylalanine | Glycylphenylalanine + H2O <-> Glycine + L-phenylalanine | cytosol | 3.4.11.2 | SEEM710_RS40095 or SEEM710_RS36705 or SEEM710_RS41210 or SEEM710_RS37310 or SEEM710_RS40660 or SEEM710_RS28265 or (SEEM710_RS36825 or SEEM710_RS40660) | -
Hydrolysis of Prolylglycine | Glycylproline + H2O <-> Glycine + L-proline | cytosol | 3.4.13.18 | SEEM710_RS40095 or SEEM710_RS36705 or SEEM710_RS41210 or SEEM710_RS37310 or SEEM710_RS40660 or SEEM710_RS28265 or (SEEM710_RS36825 or SEEM710_RS40660) | -
Hydrolysis of Glycyl-L-tyrosine | Glycyl-L-tyrosine + H2O <-> Glycine + L-tyrosine | cytosol | 3.4.11.23 | SEEM710_RS40095 or SEEM710_RS36705 or SEEM710_RS41210 or SEEM710_RS37310 or SEEM710_RS40660 or SEEM710_RS28265 or (SEEM710_RS40660 or SEEM710_RS36825) | -
Gly-Cys aminopeptidase | Gly-Cys + H2O -> L-cysteine + Glycine | cytosol | - | SEEM710_RS40095 or SEEM710_RS36705 or SEEM710_RS41210 or SEEM710_RS37310 or SEEM710_RS40660 or SEEM710_RS28265 or (SEEM710_RS36825 or SEEM710_RS40660) | -

Subsystem: Peptide metabolism